Urea cycle in Acinetobacter baumannii NIPH 615
Subsystem of AGORA2 Acinetobacter baumannii NIPH 615, a genome-scale metabolic model of Acinetobacter baumannii NIPH 615, version 2.01. It holds 7 reactions and 9 genes.

1. N-acetylglutamate synthase (ACGS), EC 2.3.1.1
   Acetyl-CoA + L-glutamate → N-acetyl-L-glutamate(2-) + CoA + H+  (cytosol)
   Genes: 1217641.3.1232_19_1.peg or 1217641.3.1232_19_1.peg or 1217641.3.171_1.peg or 1217641.3.2035_1.peg

2. Acetylornithine deacetylase, reversible (ACODAr), EC 3.5.1.14, 3.5.1.16
   N(2)-acetyl-L-ornithine + H2O ⇌ Acetate + Ornithine  (cytosol)
   Genes: 1217641.3.1679_10.peg or 1217641.3.2534_8.peg or 1217641.3.449_14.peg or 1217641.3.603_10.peg

3. ornithine carbamoyltransferase (OCBT), EC 2.1.3.3
   Carbamoyl phosphate + Ornithine ⇌ L-citrulline + H+ + phosphate  (cytosol)
   Genes: 1217641.3.2586_21.peg

4. Ornithine Decarboxylase (ORNDC), EC 4.1.1.17
   H+ + Ornithine → CO2 + Putrescine  (cytosol)

5. Spermidine Synthase (SPMS), EC 2.5.1.16
   S-Adenosylmethioninamine + Putrescine → 5-Methylthioadenosine + H+ + Spermidine  (cytosol)

6. N-acetyl-g-glutamyl-phosphate reductase (AGPR), EC 1.2.1.38
   2-acetamido-5-oxopentanoate + NADP+ + phosphate ⇌ N-acetyl-L-gamma-glutamyl phosphate(3-) + H+ + NADPH  (cytosol)
   Genes: 1217641.3.1448.peg

7. L-Glutamate 5-Semialdehyde Dehydratase (Spontaneous) (G5SADs)
   L-Glutamate 5-semialdehyde → 1-Pyrroline-5-carboxylate + H2O + H+  (cytosol)